The Consensus Genome-Scale Metabolic Model of Yeast (hongzhonglu/digital_cell_course): Nitrogen metabolism
Organism: Saccharomyces cerevisiae S288C
6 reactions and 2 genes.

reaction | equation | compartment | EC | gene rule | PMID
bicarbonate formation | carbon dioxide + H2O <=> bicarbonate + H+ | mitochondrion | - | - | -
bicarbonate formation | carbon dioxide + H2O <=> bicarbonate + H+ | nucleus | - | - | -
bicarbonate formation | carbon dioxide + H2O <=> bicarbonate + H+ | cytoplasm | - | NCE103 | -
bicarbonate formation | carbon dioxide + H2O <=> bicarbonate + H+ | extracellular | - | - | -
nitric oxide, NADH2:oxygen oxidoreductase | NADH + 2 oxygen + 2 nitric oxide => H+ + NAD + 2 nitrate | cytoplasm | 1.14.12.17 | YHB1 | -
nitric oxide, NADPH2:oxygen oxidoreductase | NADPH + 2 oxygen + 2 nitric oxide => H+ + NADP(+) + 2 nitrate | cytoplasm | 1.14.12.17 | YHB1 | -

Genes: NCE103, YHB1